Generated by homology with MetaCyc database (JunGeng/Microbiota-D3): L-isoleucine biosynthesis IV
Organism: Eubacterium limosum
3 reactions and 4 genes.

- (R)-2,3-dihydroxy-3-methylpentanoate -> (S)-3-methyl-2-oxopentanoate + H2O in the system. 2,3-dihydroxy-3-methylvalerate hydro-lyase;(R)-2,3-dihydroxy-3-methylpentanoate dehydratase;dihydroxy-acid dehydratase (EC 4.2.1.9), encoded by ilvD. Rhea 27695; KEGG R05070.
- 2-oxobutanoate + H+ + pyruvate -> (S)-2-aceto-2-hydroxybutanoate + CO2 in the system. (S)-2-aceto-2-hydroxybutanoate synthase;acetohydroxybutanoate synthase;pyruvate:2-oxobutanoate acetaldehydetransferase (decarboxylating) (EC 2.2.1.6), encoded by ilvN or ilvB or ilvB or ilvB. Rhea 27655; KEGG R08648.
- 2-oxobutanoate + coenzyme A + 2 Oxidized-ferredoxins <-> CO2 + propanoyl-CoA + H+ + 2 Reduced-ferredoxins in the system. alpha-ketobutyrate synthase;2-oxobutanoate:ferredoxin oxidoreductase (EC 1.2.7.7), encoded by B2M23_RS11670. Rhea 32138; KEGG R01199.

Genes: ilvD, ilvN, ilvB, B2M23_RS11670